Path2Models BMID000000140589: Fructose and mannose metabolism
Organism: Slackia heliotrinireducens (strain ATCC 29202 / DSM 20476 / NCTC 11029 / RHS 1)
13 reactions and 13 genes.
The model assigns no subsystems; reactions are grouped by the KEGG pathway of their KEGG reaction, so a group may be only a fragment of its pathway. Arrows are two-way because the pipeline did not curate directions.

reaction | equation | compartment | EC | gene rule | PMID
MNXR2184_i: D-fructose-1,6-bisphosphate D-glyceraldehyde-3-phosphate-lyase (glycerone-phosphate-forming) | D-fructofuranose 1,6-bisphosphate(4-) <-> D-glyceraldehyde 3-phosphate + glycerone phosphate | intracellular | 4.1.2.13 | Shel_19790 or MetaCyc_GH2I_1980_MONOMER | -
MNXR5115_i: D-glyceraldehyde-3-phosphate aldose-ketose-isomerase | glycerone phosphate <-> D-glyceraldehyde 3-phosphate | intracellular | 5.3.1.1 | Shel_10130 or MetaCyc_GH2I_1016_MONOMER | -
MNXR2185_i: D-Fructose 1-phosphate D-glyceraldehyde-3-phosphate-lyase | D-glyceraldehyde + glycerone phosphate <-> D-fructofuranose 1-phosphate(2-) | intracellular | 4.1.2.13 | Shel_19790 or MetaCyc_GH2I_1980_MONOMER | -
MNXR59461_i: Protein-N(pai)-phosphohistidine:sugar N(pai)-phosphotransferase | 2 H(+) + Protein histidine + D-fructofuranose 1-phosphate(2-) <-> beta-D-fructofuranose + Protein N(pi)-phospho-L-histidine | intracellular | 2.7.1.69 | Shel_13280 | -
MNXR20480_i: ATP:D-fructose 1-phosphotransferase | H(+) + ADP + D-fructofuranose 1-phosphate(2-) <-> beta-D-fructofuranose + ATP | intracellular | 2.7.1.3 | Shel_13280 | -
MNXR2301_i: ATP:D-fructose-1-phosphate 6-phosphotransferase | H(+) + D-fructofuranose 1,6-bisphosphate(4-) + ADP <-> ATP + D-fructofuranose 1-phosphate(2-) | intracellular | 2.7.1.56 | Shel_13290 or MetaCyc_GH2I_1332_MONOMER | -
MNXR39683_i: D-Fructose-1,6-bisphosphate 1-phosphohydrolase | H2O + D-fructofuranose 1,6-bisphosphate(4-) <-> beta-D-fructofuranose 6-phosphate(2-) + phosphate | intracellular | 3.1.3.11 | Shel_17320 or MetaCyc_GH2I_1734_MONOMER | -
MNXR39694_i: ATP:D-fructose-6-phosphate 1-phosphotransferase | H(+) + D-fructofuranose 1,6-bisphosphate(4-) + ADP <-> ATP + beta-D-fructofuranose 6-phosphate(2-) | intracellular | 2.7.1.11 | Shel_17320 | -
MNXR39690_i: diphosphate:D-fructose-6-phosphate 1-phosphotransferase | H(+) + D-fructofuranose 1,6-bisphosphate(4-) + phosphate <-> diphosphate(3-) + beta-D-fructofuranose 6-phosphate(2-) | intracellular | 2.7.1.90 | Shel_17320 | -
MNXR35641_i: D-mannose-6-phosphate aldose-ketose-isomerase | beta-D-fructofuranose 6-phosphate(2-) <-> D-mannopyranose 6-phosphate(2-) | intracellular | 5.3.1.8 | - | -
MNXR4351_i: D-mannose 6-phosphate 1,6-phosphomutase | alpha-D-mannose 1-phosphate(2-) <-> D-mannopyranose 6-phosphate(2-) | intracellular | 5.4.2.8 | MetaCyc_GH2I_2323_MONOMER | -
MNXR35756_i: beta-D-fructose-2,6-bisphosphate 2-phosphohydrolase | H2O + beta-D-fructofuranose 2,6-bisphosphate(4-) <-> beta-D-fructofuranose 6-phosphate(2-) + phosphate | intracellular | 3.1.3.25, 3.1.3.46 | MetaCyc_GH2I_1245_MONOMER or MetaCyc_GH2I_2109_MONOMER or MetaCyc_GH2I_2322_MONOMER | -
MNXR3412_i: GTP:alpha-D-mannose-1-phosphate guanylyltransferase | H(+) + GTP + alpha-D-mannose 1-phosphate(2-) <-> diphosphate(3-) + GDP-alpha-D-mannose | intracellular | 2.7.7.13 | - | -

Genes: Shel_19790, MetaCyc_GH2I_1980_MONOMER, Shel_10130, MetaCyc_GH2I_1016_MONOMER, Shel_17320, MetaCyc_GH2I_1734_MONOMER, Shel_13280, Shel_13290, MetaCyc_GH2I_1332_MONOMER, MetaCyc_GH2I_2323_MONOMER, MetaCyc_GH2I_1245_MONOMER, MetaCyc_GH2I_2109_MONOMER, MetaCyc_GH2I_2322_MONOMER